Vitamins and Cofactor Biosynthesis in an organism or community that the file does not name
Subsystem of SRR9206468.asm1 (Gibbons-Lab/2021_microbiome_course_data), a genome-scale metabolic model of an organism or community that the file does not name. It holds 5 reactions and 3 genes.
The model file names no subsystems; reactions are grouped by the subsystem or pathway that their identifiers have in BiGG, VMH, KEGG or MetaCyc, so a group may be only a fragment of its pathway.

1. Hydroxymethylpyrimidine kinase (CTP)
   4-Amino-5-hydroxymethyl-2-methylpyrimidine + CTP -> 4-Amino-2-methyl-5-phosphomethylpyrimidine + CDP + H+  (cytosol)
   Genes: k141_84_2

2. Hydroxymethylpyrimidine kinase (UTP)
   4-Amino-5-hydroxymethyl-2-methylpyrimidine + UTP -> 4-Amino-2-methyl-5-phosphomethylpyrimidine + H+ + UDP  (cytosol)
   Genes: k141_84_2

3. Hydroxymethylpyrimidine kinase (GTP)
   4-Amino-5-hydroxymethyl-2-methylpyrimidine + GTP -> 4-Amino-2-methyl-5-phosphomethylpyrimidine + GDP + H+  (cytosol)
   Genes: k141_84_2

4. 5,10-methylenetetrahydrofolate reductase (FADH2), EC 1.7.99.5
   FADH2 + H+ + 5,10-Methylenetetrahydrofolate -> 5-Methyltetrahydrofolate + FAD  (cytosol)
   Genes: k141_112_72

5. Phosphopantothenate-cysteine ligase, EC 6.3.2.5
   D-4'-Phosphopantothenate + CTP + L-Cysteine -> N-((R)-4-Phosphopantothenoyl)-L-cysteine + CDP + H+ + Phosphate  (cytosol)
   Genes: k141_99_31

Genes: k141_84_2, k141_112_72, k141_99_31